TBhypo3815_SEED_model (celawson87/reverseEcology): Cysteine and methionine metabolism
Organism: an organism or community that the file does not name
11 reactions and 15 genes.
The model file names no subsystems; reactions are grouped by the subsystem or pathway that their identifiers have in BiGG, VMH, KEGG or MetaCyc, so a group may be only a fragment of its pathway.

1. serine O-acetyltransferase, EC 2.3.1.30
   L-Serine + Acetyl-CoA → CoA + O-Acetyl-L-serine  (cytosol_0)
   Genes: TBhypo3815_CDS_753

2. O3-Acetyl-L-serine acetate-lyase (adding hydrogen sulfide), EC 2.5.1.47
   H2S + O-Acetyl-L-serine → H+ + L-Cysteine + Acetate  (cytosol_0)
   Genes: TBhypo3815_CDS_756 or TBhypo3815_CDS_1700 or TBhypo3815_CDS_1518

3. L-Cysteine L-homocysteine-lyase (deaminating), EC 4.1.99.1
   L-Cysteine + H2O → Pyruvate + NH3 + H2S  (cytosol_0)
   Genes: TBhypo3815_CDS_302

4. O-Acetyl-L-homoserine acetate-lyase (adding methanethiol), EC 4.2.99.10
   O-Acetyl-L-homoserine + H2S → H+ + Homocysteine + Acetate  (cytosol_0)
   Genes: TBhypo3815_CDS_1170 or TBhypo3815_CDS_2042 or TBhypo3815_CDS_1105

5. 5-Methyltetrahydrofolate:L-homocysteine S-methyltransferase, EC 2.1.1.14
   5-Methyltetrahydrofolate + Homocysteine ⇌ L-Methionine + Tetrahydrofolate  (cytosol_0)
   Genes: TBhypo3815_CDS_794 or TBhypo3815_CDS_1039 or TBhypo3815_CDS_378

6. L-methionine:oxidized-thioredoxin S-oxidoreductase, EC 1.8.4.13
   trdox + L-Methionine + H2O ⇌ L-Methionine S-oxide + trdrd  (cytosol_0)
   Genes: TBhypo3815_CDS_175

7. O-Acetyl-L-homoserine acetate-lyase (adding methanethiol), EC 2.5.1.49
   O-Acetyl-L-homoserine + H2S2O3 + trdrd → trdox + Homocysteine + Sulfite + Acetate  (cytosol_0)
   Genes: TBhypo3815_CDS_1170 or TBhypo3815_CDS_2042 or TBhypo3815_CDS_1105

8. S-Adenosyl-L-homocysteine hydrolase, EC 3.3.1.1
   H2O + S-Adenosyl-homocysteine ⇌ Adenosine + Homocysteine  (cytosol_0)
   Genes: TBhypo3815_CDS_1172

9. S-Adenosyl-L-methionine:L-homocysteine S-methyltransferase, EC 2.1.1.10
   Homocysteine + S-Adenosyl-L-methionine → H+ + L-Methionine + S-Adenosyl-homocysteine  (cytosol_0)
   Genes: TBhypo3815_CDS_374

10. O-Succinyl-L-homoserine succinate-lyase (adding cysteine), EC 2.5.1.48
   H2S + O-Succinyl-L-homoserine → H+ + Succinate + Homocysteine  (cytosol_0)
   Genes: TBhypo3815_CDS_1170 or TBhypo3815_CDS_2042 or TBhypo3815_CDS_1105

11. Acetyl-CoA:L-homoserine O-acetyltransferase, EC 2.3.1.31
   L-Homoserine + Acetyl-CoA → O-Acetyl-L-homoserine + CoA  (cytosol_0)
   Genes: TBhypo3815_CDS_2040